Reactions with no subsystem in an organism or community that the file does not name (part 1 of 4)
Subsystem of Model Exported from COBRA Toolbox (davissineath/oncovirus-hpv), a genome-scale metabolic model of an organism or community that the file does not name. It holds 1306 reactions and 255 genes.

1. EX_10fthf_b
   10-formyltetrahydrofolate(2-) <=>  (boundary)

2. EX_11_cis_retfa_b
   fatty acid 11-cis-retinol <=>  (boundary)

3. EX_13_cis_oretn_b
   13-cis-oxo-retinoic acid <=>  (boundary)

4. EX_13_cis_retn_b
   isotretinoin <=>  (boundary)

5. EX_13_cis_retnglc_b
   1-O-all-trans-retinoyl-beta-glucuronic acid <=>  (boundary)

6. EX_1a25dhvitd3_b
   calcitriol <=>  (boundary)

7. EX_1glyc_hs_b
   1-acyl-sn-glycerol 3-phosphate <=>  (boundary)

8. EX_1mncam_b
   1-methylnicotinamide <=>  (boundary)

9. EX_23cump_b
   2',3'-cyclic UMP(1-) <=>  (boundary)

10. EX_2425dhvitd2_b
   24R,25-Dihyoxyvitamin D2 <=>  (boundary)

11. EX_2425dhvitd3_b
   (24R)-24,25-dihydroxycalciol <=>  (boundary)

12. EX_24nph_b
   2-hydroxy-4-nitrophenolate <=>  (boundary)

13. EX_25hvitd2_b
   25-Hydroxyvitamin D2 <=>  (boundary)

14. EX_25hvitd3_b
   calcidiol <=>  (boundary)

15. EX_2hb_b
   2-hydroxybutyric acid <=>  (boundary)

16. EX_2mcit_b
   2-methylcitrate(3-) <=>  (boundary)

17. EX_34dhoxpeg_b
   3,4-dihydroxyphenylethyleneglycol <=>  (boundary)

18. EX_34dhphe_b
   L-dopa <=>  (boundary)

19. EX_34hpp_b
   3-(4-hydroxyphenyl)pyruvate <=>  (boundary)

20. EX_35cgmp_b
   3',5'-cyclic GMP(1-) <=>  (boundary)

21. EX_3aib_D_b
   (R)-3-aminoisobutyric acid <=>  (boundary)

22. EX_3aib_b
   (S)-3-aminoisobutyric acid <=>  (boundary)

23. EX_3bcrn_b
   3-hydroxy butyryl carnitine <=>  (boundary)

24. EX_3ddcrn_b
   3-hydroxydodecanoylcarnitine <=>  (boundary)

25. EX_3deccrn_b
   3-hydroxydecanoylcarnitine <=>  (boundary)

26. EX_3hdececrn_b
   3-hydroxyhexadecenoylcarnitine <=>  (boundary)

27. EX_3hexdcrn_b
   3-hydroxyhexadecanoylcarnitine <=>  (boundary)

28. EX_3ivcrn_b
   3-hydroxy-isovaleryl carnitine <=>  (boundary)

29. EX_3mlda_b
   1-methyl-4-imidazoleacetic acid <=>  (boundary)

30. EX_3mob_b
   3-methyl-2-oxobutanoate <=>  (boundary)

31. EX_3mop_b
   3-methyl-2-oxovalerate <=>  (boundary)

32. EX_3octdec2crn_b
   3-hydroxyoctadecadienoylcarnitine <=>  (boundary)

33. EX_3octdeccrn_b
   3-hydroxyoctadecanoyl carnitine <=>  (boundary)

34. EX_3octdece1crn_b
   3-hydroxy-octadecenoyl carnitine <=>  (boundary)

35. EX_3tdcrn_b
   3-hydroxy-tetradecanoyl carnitine <=>  (boundary)

36. EX_3tetd7ecoacrn_b
   3-hydroxy tetradecenoyl-7-carnitine <=>  (boundary)

37. EX_3thexddcoacrn_b
   3-hydroxy trans7,10-hexadecadienoyl carnitine <=>  (boundary)

38. EX_3ttetddcoacrn_b
   3-hydroxy trans5,8tetradecadienoyl carnitine <=>  (boundary)

39. EX_3ump_b
   3'-UMP(2-) <=>  (boundary)

40. EX_4abut_b
   gamma-aminobutyric acid <=>  (boundary)

41. EX_4abutn_b
   4-ammoniobutanal <=>  (boundary)

42. EX_4hdebrisoquine_b
   4-hydroxydebrisoquin <=>  (boundary)

43. EX_4hphac_b
   4-hydroxyphenylacetate <=>  (boundary)

44. EX_4hpro_LT_b
   trans-4-hydroxy-L-proline <=>  (boundary)

45. EX_4mop_b
   4-methyl-2-oxopentanoate <=>  (boundary)

46. EX_4mptnl_b
   4-methylpentanal <=>  (boundary)

47. EX_4mtolbutamide_b
   4-hydroxytolbutamide <=>  (boundary)

48. EX_4nph_b
   4-nitrophenolate <=>  (boundary)

49. EX_4nphsf_b
   4-nitrophenyl hydrogen sulfate <=>  (boundary)

50. EX_4pyrdx_b
   4-pyridoxate <=>  (boundary)

51. EX_5HPET_b
   5(S)-HPETE(1-) <=>  (boundary)

52. EX_5adtststerone_b
   17beta-hydroxy-5alpha-androstan-3-one <=>  (boundary)

53. EX_5adtststeroneglc_b
   5alpha-Dihydrotestosterone glucuronide <=>  (boundary)

54. EX_5fthf_b
   (6S)-5-formyltetrahydrofolate(2-) <=>  (boundary)

55. EX_5homeprazole_b
   5 hydroxy omeprazole <=>  (boundary)

56. EX_5htrp_b
   5-hydroxy-L-tryptophan <=>  (boundary)

57. EX_5mta_b
   5'-S-methyl-5'-thioadenosine <=>  (boundary)

58. EX_5mthf_b
   5-methyltetrahydrofolate(2-) <=>  (boundary)

59. EX_5oxpro_b
   5-oxoprolinate <=>  (boundary)

60. EX_6htststerone_b
   6beta-hydroxytestosterone <=>  (boundary)

61. EX_9_cis_retfa_b
   fatty acid 9-cis-retinol <=>  (boundary)

62. EX_Asn_X_Ser_Thr_b
   protein-linked asparagine residue (N-glycosylation site) <=>  (boundary)

63. EX_C02470_b
   Xanthurenic acid <=>  (boundary)

64. EX_C02528_b
   chenodeoxycholate <=>  (boundary)

65. EX_C04849_b
   (5Z,9E,14Z)-(8xi,11R,12S)-11,12-epoxy-8-hydroxyicosa-5,9,14-trienoate <=>  (boundary)

66. EX_12HPET_b
   12(S)-HPETE(1-) <=>  (boundary)

67. EX_CE0074_b
   alloxan <=>  (boundary)

68. EX_CE1940_b
   N-(3-aminopropyl)-4-aminobutanal <=>  (boundary)

69. EX_CE1950_b
   cyanosulfurous acid anion <=>  (boundary)

70. EX_CE2011_b
   hypothiocyanite <=>  (boundary)

71. EX_CE2250_b
   3-oxodocosanoyl-CoA <=>  (boundary)

72. EX_CE2838_b
   maltononaose <=>  (boundary)

73. EX_CE2839_b
   maltodecaose <=>  (boundary)

74. EX_CE4633_b
   hypochlorous acid <=>  (boundary)

75. EX_CE4881_b
   nitryl chloride <=>  (boundary)

76. EX_CE5797_b
   neuromedin N <=>  (boundary)

77. EX_CE5798_b
   neuromedin N (1-4) <=>  (boundary)

78. EX_HC00229_b
   isomaltose <=>  (boundary)

79. EX_HC00250_b
   hydrosulfide <=>  (boundary)

80. EX_HC00342_b
   cis-aconitate(3-) <=>  (boundary)

81. EX_HC00822_b
   N,N'-diacetylchitobiose <=>  (boundary)

82. EX_HC00955_b
   3-cyano-L-alanine <=>  (boundary)

83. EX_HC01104_b
   4-nitrophenyl phosphate(2-) <=>  (boundary)

84. EX_HC01361_b
   7,8-dihydroneopterin <=>  (boundary)

85. EX_HC01440_b
   3-keto-beta-D-galactose <=>  (boundary)

86. EX_HC01441_b
   Lactose-6P <=>  (boundary)

87. EX_HC01444_b
   3-O-beta-D-galactosyl-sn-glycerol <=>  (boundary)

88. EX_HC01446_b
   3-Ketolactose <=>  (boundary)

89. EX_HC01577_b
   gamma-Glutamyl-beta-cyanoalanine <=>  (boundary)

90. EX_HC01609_b
   uroporphyrinogen I(8-) <=>  (boundary)

91. EX_HC01610_b
   coproporphyrinogen I(4-) <=>  (boundary)

92. EX_HC01700_b
   gamma-Glutamyl-3-aminopropiononitrile <=>  (boundary)

93. EX_HC01787_b
   Lepidimoide <=>  (boundary)

94. EX_HC02154_b
   GM4-pool <=>  (boundary)

95. EX_HC02160_b
   GM2-pool <=>  (boundary)

96. EX_HC02161_b
   GM1-pool <=>  (boundary)

97. EX_HC02172_b
   zinc(2+) <=>  (boundary)

98. EX_ddca_b
   dodecanoate <=>  (boundary)

99. EX_wharachd_b
   20-HETE(1-) <=>  (boundary)

100. EX_HC02180_b
   thromboxane B2 <=>  (boundary)

101. EX_HC02187_b
   3,3',5'-triiodothyronine <=>  (boundary)

102. EX_HC02191_b
   lithocholate <=>  (boundary)

103. EX_HC02192_b
   taurolithocholate <=>  (boundary)

104. EX_CE5560_b
   glycolithocholate <=>  (boundary)

105. EX_HC02194_b
   ursodeoxycholate <=>  (boundary)

106. EX_HC02195_b
   tauroursodeoxycholate <=>  (boundary)

107. EX_HC02196_b
   glycoursodeoxycholate <=>  (boundary)

108. EX_HC02197_b
   sulfoglycolithocholate(2-) <=>  (boundary)

109. EX_HC02198_b
   taurolithocholic acid sulfate(2-) <=>  (boundary)

110. EX_HC02199_b
   glutathionyl-leuc4 <=>  (boundary)

111. EX_HC02200_b
   S-(2,4-dinitrophenyl)glutathione <=>  (boundary)

112. EX_HC02201_b
   S-glutathionyl-ethacrynic-acid <=>  (boundary)

113. EX_HC02202_b
   prostaglandin A1(1-) <=>  (boundary)

114. EX_HC02203_b
   prostaglandin A2 <=>  (boundary)

115. EX_HC02204_b
   prostaglandin B1 <=>  (boundary)

116. EX_HC02205_b
   prostaglandin B2 <=>  (boundary)

117. EX_HC02206_b
   prostaglandin C1(1-) <=>  (boundary)

118. EX_HC02207_b
   prostaglandin C2 <=>  (boundary)

119. EX_HC02208_b
   prostaglandin D1 <=>  (boundary)

120. EX_HC02210_b
   prostaglandin D3 <=>  (boundary)

121. EX_HC02213_b
   prostaglandin E3 <=>  (boundary)

122. EX_HC02214_b
   prostaglandin F1alpha <=>  (boundary)

123. EX_HC02216_b
   prostaglandin F2beta <=>  (boundary)

124. EX_HC02217_b
   prostaglandin G2 <=>  (boundary)

125. EX_HC02220_b
   sulfochenodeoxycholate <=>  (boundary)

126. EX_Lcystin_b
   L-cystine <=>  (boundary)

127. EX_Rtotal_b
   fatty acid anion <=>  (boundary)

128. EX_Ser_Gly_Ala_X_Gly_b
   protein-linked serine residue (glycosaminoglycan attachment site) <=>  (boundary)

129. EX_Ser_Thr_b
   protein-linked serine or threonine residue (O-glycosylation site) <=>  (boundary)

130. EX_T_antigen_b
   T antigen (core 1) <=>  (boundary)

131. EX_Tyr_ggn_b
   Tyr-194 of apo-glycogenin protein (primer for glycogen synthesis) <=>  (boundary)

132. EX_abt_b
   L-arabinitol <=>  (boundary)

133. EX_ac_b
   acetate <=>  (boundary)

134. EX_acac_b
   acetoacetate <=>  (boundary)

135. EX_acald_b
   acetaldehyde <=>  (boundary)

136. EX_acetone_b
   Acetone <=>  (boundary)

137. EX_acgalfucgalacgalfuc12gal14acglcgalgluside_hs_b
   alpha-GalNAc-(1->3)-[alpha-Fuc-(1->2)]-beta-Gal-(1->3)-alpha-GalNAc-(1->3)-[alpha-Fuc-(1->2)]-beta-Gal-(1->4)-beta-GlcNAc-(1->3)-beta-Gal-(1->4)-beta-Glc-(1->1')-Cer <=>  (boundary)

138. EX_acgalfucgalacgalfucgalacglcgal14acglcgalgluside_hs_b
   Type IIIAb <=>  (boundary)

139. EX_acgam_b
   aldehydo-N-acetyl-D-glucosamine <=>  (boundary)

140. EX_ach_b
   acetylcholine <=>  (boundary)

141. EX_acmana_b
   aldehydo-N-acetyl-D-mannosamine <=>  (boundary)

142. EX_ade_b
   adenine <=>  (boundary)

143. EX_adn_b
   adenosine <=>  (boundary)

144. EX_adocbl_b
   cobamamide <=>  (boundary)

145. EX_adp_b
   ADP(3-) <=>  (boundary)

146. EX_adprbp_b
   ADP-D-ribose 2'-phosphate(4-) <=>  (boundary)

147. EX_adprib_b
   ADP-D-ribose(2-) <=>  (boundary)

148. EX_adrn_b
   all-cis-docosa-7,10,13,16-tetraenoic acid <=>  (boundary)

149. EX_adrnl_b
   adrenaline <=>  (boundary)

150. EX_aflatoxin_b
   aflatoxin B1 <=>  (boundary)

151. EX_ahandrostanglc_b
   3alpha-hydroxy-5beta-androstan-17-one 3-glucosiduronic acid <=>  (boundary)

152. EX_ahcys_b
   S-adenosyl-L-homocysteine <=>  (boundary)

153. EX_ahdt_b
   7,8-dihydroneopterin 3'-triphosphate(4-) <=>  (boundary)

154. EX_aicar_b
   5-amino-1-(5-phospho-D-ribosyl)imidazole-4-carboxamide(2-) <=>  (boundary)

155. EX_ak2lgchol_hs_b
   1-alkyl-sn-glycero-3-phosphocholine <=>  (boundary)

156. EX_akg_b
   2-oxoglutarate(2-) <=>  (boundary)

157. EX_ala_B_b
   beta-alanine <=>  (boundary)

158. EX_ala_D_b
   D-alanine <=>  (boundary)

159. EX_ala_L_b
   L-alanine <=>  (boundary)

160. EX_alaala_b
   D-alanyl-D-alanine <=>  (boundary)

161. EX_aldstrn_b
   aldosterone <=>  (boundary)

162. EX_amp_b
   AMP(2-) <=>  (boundary)

163. EX_andrstrn_b
   androsterone <=>  (boundary)

164. EX_andrstrnglc_b
   androsterone 3-glucosiduronic acid <=>  (boundary)

165. EX_anth_b
   anthranilate <=>  (boundary)

166. EX_antipyrene_b
   antipyrine <=>  (boundary)

167. EX_apnnox_b
   alpha-pinene oxide <=>  (boundary)

168. EX_appnn_b
   (+)-alpha-pinene <=>  (boundary)

169. EX_aprgstrn_b
   (20S)-20-hydroxypregn-4-en-3-one <=>  (boundary)

170. EX_aqcobal_b
   aquacob(III)alamin <=>  (boundary)

171. EX_arab_L_b
   L-arabinose <=>  (boundary)

172. EX_arach_b
   arachidate <=>  (boundary)

173. EX_arachcoa_b
   icosanoyl-CoA <=>  (boundary)

174. EX_arachd_b
   arachidonate <=>  (boundary)

175. EX_arg_L_b
   L-argininium(1+) <=>  (boundary)

176. EX_ascb_L_b
   L-ascorbate <=>  (boundary)

177. EX_asn_L_b
   L-asparagine <=>  (boundary)

178. EX_asp_D_b
   D-aspartate(1-) <=>  (boundary)

179. EX_asp_L_b
   L-aspartate(1-) <=>  (boundary)

180. EX_atp_b
   ATP(4-) <=>  (boundary)

181. EX_avite1_b
   (+)-alpha-tocopherol <=>  (boundary)

182. EX_avite2_b
   alpha-tocotrienol <=>  (boundary)

183. EX_bglc_b
   beta-glucans <=>  (boundary)

184. EX_bhb_b
   (R)-3-hydroxybutyrate <=>  (boundary)

185. EX_bildglcur_b
   bis(beta-glucosyluronate)bilirubin <=>  (boundary)

186. EX_bilglcur_b
   mono(glucosyluronic acid)bilirubin(2-) <=>  (boundary)

187. EX_bilirub_b
   bilirubin(2-) <=>  (boundary)

188. EX_biocyt_b
   biocytin <=>  (boundary)

189. EX_btn_b
   biotinate <=>  (boundary)

190. EX_but_b
   butyrate <=>  (boundary)

191. EX_bvite_b
   beta-tocopherol <=>  (boundary)

192. EX_bz_b
   benzoate <=>  (boundary)

193. EX_c101crn_b
   decenoyl carnitine <=>  (boundary)

194. EX_c10crn_b
   O-decanoylcarnitine <=>  (boundary)

195. EX_c4crn_b
   O-butanoylcarnitine <=>  (boundary)

196. EX_c51crn_b
   tiglyl carnitine <=>  (boundary)

197. EX_c5dc_b
   glutaryl carnitine <=>  (boundary)

198. EX_c6crn_b
   O-hexanoylcarnitine <=>  (boundary)

199. EX_c81coa_b
   trans-oct-2-enoyl-CoA <=>  (boundary)

200. EX_c81crn_b
   octenoyl carnitine <=>  (boundary)

201. EX_c8crn_b
   O-octanoyl-L-carnitine <=>  (boundary)

202. EX_ca2_b
   calcium(2+) <=>  (boundary)

203. EX_camp_b
   3',5'-cyclic AMP(1-) <=>  (boundary)

204. EX_carn_b
   carnosine <=>  (boundary)

205. EX_caro_b
   beta-carotene <=>  (boundary)

206. EX_carveol_b
   (-)-trans-carveol <=>  (boundary)

207. EX_cbasp_b
   N-carbamoyl-L-aspartate(2-) <=>  (boundary)

208. EX_cdp_b
   CDP(3-) <=>  (boundary)

209. EX_cdpea_b
   CDP-ethanolamine(1-) <=>  (boundary)

210. EX_cgly_b
   L-cysteinylglycine <=>  (boundary)

211. EX_chol_b
   choline <=>  (boundary)

212. EX_cholate_b
   Cholate c <=>  (boundary)

213. EX_chsterol_b
   cholesterol <=>  (boundary)

214. EX_chtn_b
   chitin <=>  (boundary)

215. EX_cit_b
   citrate(3-) <=>  (boundary)

216. EX_citr_L_b
   L-citrulline <=>  (boundary)

217. EX_cl_b
   chloride <=>  (boundary)

218. EX_clpnd_b
   (7Z,10Z,13Z,16Z,19Z)-docosapentaenoic acid <=>  (boundary)

219. EX_cmp_b
   CMP(2-) <=>  (boundary)

220. EX_co2_b
   CO2 <=>  (boundary)

221. EX_co_b
   carbon monoxide <=>  (boundary)

222. EX_coa_b
   coenzyme A(4-) <=>  (boundary)

223. EX_core5_b
   Core 5 <=>  (boundary)

224. EX_core7_b
   Core 7 <=>  (boundary)

225. EX_core8_b
   Core 8 <=>  (boundary)

226. EX_coumarin_b
   Coumarin; 2H-1-Benzopyran-2-one <=>  (boundary)

227. EX_creat_b
   creatine <=>  (boundary)

228. EX_crm_hs_b
   N-acylsphingosine <=>  (boundary)

229. EX_crmp_hs_b
   N-acylsphingosine 1-phosphate(2-) <=>  (boundary)

230. EX_crn_b
   (R)-carnitine <=>  (boundary)

231. EX_crtsl_b
   cortisol <=>  (boundary)

232. EX_crtstrn_b
   corticosterone <=>  (boundary)

233. EX_crvnc_b
   (4Z,7Z,10Z,13Z,16Z,19Z)-docosahexaenoate <=>  (boundary)

234. EX_csn_b
   cytosine <=>  (boundary)

235. EX_ctp_b
   CTP(4-) <=>  (boundary)

236. EX_cyan_b
   hydrogen cyanide <=>  (boundary)

237. EX_cynt_b
   cyanate <=>  (boundary)

238. EX_cys_L_b
   L-cysteine <=>  (boundary)

239. EX_cysam_b
   cysteaminium <=>  (boundary)

240. EX_cytd_b
   cytidine <=>  (boundary)

241. EX_dad_2_b
   2'-deoxyadenosine <=>  (boundary)

242. EX_dag_hs_b
   diglyceride <=>  (boundary)

243. EX_datp_b
   dATP(4-) <=>  (boundary)

244. EX_dca_b
   decanoate <=>  (boundary)

245. EX_dchac_b
   deoxycholate <=>  (boundary)

246. EX_dcmp_b
   dCMP(2-) <=>  (boundary)

247. EX_dcsptn1_b
   (4Z,7Z,10Z,13Z,16Z)-docosa-4,7,10,13,16-pentaenoic acid <=>  (boundary)

248. EX_dctp_b
   dCTP <=>  (boundary)

249. EX_dcyt_b
   2'-deoxycytidine <=>  (boundary)

250. EX_dd2coa_b
   trans-dodec-2-enoyl-CoA(4-) <=>  (boundary)

251. EX_ddeccrn_b
   O-lauroyl-L-carnitine <=>  (boundary)

252. EX_ddece1crn_b
   dodecenoyl carnitine <=>  (boundary)

253. EX_debrisoquine_b
   debrisoquin <=>  (boundary)

254. EX_decdicoa_b
   (2-trans,4-cis)-deca-2,4-dienoyl-CoA <=>  (boundary)

255. EX_decdicrn_b
   decadienoyl carnitine <=>  (boundary)

256. EX_dem2emgacpail_prot_hs_b
   deacylated-(phosphoethanolaminyl-dimannosyl),(phosphoethanolaminyl)-mannosyl-glucosaminyl-acylphosphatidylinositol <=>  (boundary)

257. EX_dgchol_b
   glycochenodeoxycholate <=>  (boundary)

258. EX_dgmp_b
   dGMP(2-) <=>  (boundary)

259. EX_dgpi_prot_hs_b
   deacylated-glycophosphatidylinositol (GPI)-anchored protein <=>  (boundary)

260. EX_dgsn_b
   2'-deoxyguanosine <=>  (boundary)

261. EX_dgtp_b
   dGTP <=>  (boundary)

262. EX_dha_b
   glycerone <=>  (boundary)

263. EX_dhap_b
   glycerone phosphate(2-) <=>  (boundary)

264. EX_dhdascb_b
   dehydroascorbide(1-) <=>  (boundary)

265. EX_dheas_b
   dehydroepiandrosterone sulfate(1-) <=>  (boundary)

266. EX_dhf_b
   dihydrofolate(2-) <=>  (boundary)

267. EX_digalsgalside_hs_b
   Digalactosylceramidesulfate <=>  (boundary)

268. EX_din_b
   2'-deoxyinosine <=>  (boundary)

269. EX_dlnlcg_b
   all-cis-icosa-8,11,14-trienoate <=>  (boundary)

270. EX_dmantipyrine_b
   edaravone <=>  (boundary)

271. EX_dmhptcrn_b
   2,6 dimethylheptanoyl carnitine <=>  (boundary)

272. EX_doco13ac_b
   erucic acid <=>  (boundary)

273. EX_docosac_b
   behenate <=>  (boundary)

274. EX_dopa_b
   dopaminium(1+) <=>  (boundary)

275. EX_dopasf_b
   dopamine 3-O-sulfate <=>  (boundary)

276. EX_dpcoa_b
   3'-dephospho-CoA(2-) <=>  (boundary)

277. EX_drib_b
   2-deoxy-D-ribose <=>  (boundary)

278. EX_dtdp_b
   dTDP(3-) <=>  (boundary)

279. EX_dtmp_b
   dTMP(2-) <=>  (boundary)

280. EX_dttp_b
   dTTP(4-) <=>  (boundary)

281. EX_duri_b
   2'-deoxyuridine <=>  (boundary)

282. EX_eaflatoxin_b
   aflatoxin B1 exo-8,9-epoxide <=>  (boundary)

283. EX_ebastine_b
   Ebastine <=>  (boundary)

284. EX_ebastineoh_b
   hydroxylated ebastine <=>  (boundary)

285. EX_eicostet_b
   icosatetraenoic acid <=>  (boundary)

286. EX_elaid_b
   elaidate <=>  (boundary)

287. EX_estradiol_b
   17beta-estradiol <=>  (boundary)

288. EX_estradiolglc_b
   17beta-estradiol 3-glucosiduronic acid <=>  (boundary)

289. EX_estriolglc_b
   16-Glucuronide-estriol <=>  (boundary)

290. EX_estroneglc_b
   Estrone glucuronide <=>  (boundary)

291. EX_estrones_b
   estrone 3-sulfate(1-) <=>  (boundary)

292. EX_ethamp_b
   O-phosphonatoethanaminium(1-) <=>  (boundary)

293. EX_etoh_b
   ethanol <=>  (boundary)

294. EX_fad_b
   FAD <=>  (boundary)

295. EX_fald_b
   formaldehyde <=>  (boundary)

296. EX_fe2_b
   iron(2+) <=>  (boundary)

297. EX_fe3_b
   iron(3+) <=>  (boundary)

298. EX_fmn_b
   FMN(3-) <=>  (boundary)

299. EX_fol_b
   folic acid <=>  (boundary)

300. EX_for_b
   formate <=>  (boundary)

301. EX_fru_b
   D-fructose <=>  (boundary)

302. EX_fuc13galacglcgal14acglcgalgluside_hs_b
   III3Fuc-nLc6Cer <=>  (boundary)

303. EX_fuc14galacglcgalgluside_hs_b
   Lea glycolipid <=>  (boundary)

304. EX_fuc_L_b
   L-fucose <=>  (boundary)

305. EX_fucacgalfucgalacglcgalgluside_hs_b
   alpha-D-GalNAc-(1->3)-[alpha-L-Fuc-(1->2)]-beta-D-Gal-(1->3)-[alpha-L-Fuc-(1->4)]-beta-D-GlcNAc-(1->3)-beta-D-Gal-(1->4)-beta-D-Glc-(1->1')-Cer <=>  (boundary)

306. EX_fucacngal14acglcgalgluside_hs_b
   alpha-Neu5Ac-(2->3)-beta-D-Gal (1->4)-[alpha-L-Fuc-(1->3)]-beta-D-GlcNAc-(1->3)-beta-D-Gal-(1->4)-beta-D-Glc-(1<->1')-Cer <=>  (boundary)

307. EX_fucfuc12gal14acglcgalgluside_hs_b
   alpha-L-Fuc-(1->2)-beta-D-Gal-(1->4)-[alpha-L-Fuc-(1->3)]-beta-D-GlcNAc-(1->3)-beta-D-Gal-(1->4)-beta-D-Glc-(1->1')-Cer <=>  (boundary)

308. EX_fucfuc132galacglcgal14acglcgalgluside_hs_b
   V3Fuc,III3Fuc-nLc6Cer <=>  (boundary)

309. EX_fucfucfucgalacglc13galacglcgal14acglcgalgluside_hs_b
   (Gal)4 (Glc)1 (GlcNAc)3 (LFuc)3 (Cer)1 <=>  (boundary)

310. EX_fucfucfucgalacglcgal14acglcgalgluside_hs_b
   (Gal)3 (Glc)1 (GlcNAc)2 (LFuc)3 (Cer)1 <=>  (boundary)

311. EX_fucfucgalacglcgalgluside_hs_b
   Leb glycolipid <=>  (boundary)

312. EX_fucgal14acglcgalgluside_hs_b
   Lacto-N-fucopentaosyl III ceramide <=>  (boundary)

313. EX_fucgalfucgalacglcgalgluside_hs_b
   (Gal)3 (Glc)1 (GlcNAc)1 (LFuc)2 (Cer)1 <=>  (boundary)

314. EX_fucgalgbside_hs_b
   fucosyl galactosylgloboside <=>  (boundary)

315. EX_fum_b
   fumarate(2-) <=>  (boundary)

316. EX_g1p_b
   alpha-D-glucose 1-phosphate(2-) <=>  (boundary)

317. EX_gal_b
   D-galactose <=>  (boundary)

318. EX_galacglcgalgbside_hs_b
   Gal-GlcNAc-Gal globoside <=>  (boundary)

319. EX_galfuc12gal14acglcgalgluside_hs_b
   (Gal)3 (Glc)1 (GlcNAc)1 (LFuc)1 (Cer)1 <=>  (boundary)

320. EX_galfucgalacglcgal14acglcgalgluside_hs_b
   (Gal)4 (Glc)1 (GlcNAc)2 (LFuc)1 (Cer)1 <=>  (boundary)

321. EX_galgalfucfucgalacglcgalacglcgal14acglcgalgluside_hs_b
   alpha-D-Gal-(1->3)-beta-D-Gal-(1->4)-[alpha-L-Fuc-(1->3)]-beta-D-GlcNAc-(1->3)-[alpha-D-Gal-(1->3)-beta-D-Gal-(1->4)-[alpha-L-Fuc-(1->3)]-beta-D-GlcNAc-(1->6)]-beta-D-Gal-(1->4)-beta-D-GlcNAc-(1->3)-beta-D-Gal-(1->4)-beta-D-Glc-(1<->1')-Cer <=>  (boundary)

322. EX_galgalgalthcrm_hs_b
   Gal-Gal-Gal-Gal-Gal-Glc-Cer <=>  (boundary)

323. EX_galside_hs_b
   N-acyl-beta-D-galactosylsphingosine <=>  (boundary)

324. EX_gam_b
   D-glucosamine <=>  (boundary)

325. EX_gbside_hs_b
   N-acetyl-beta-D-galactosaminyl-(1->3)-alpha-D-galactosyl-(1->4)-beta-D-galactosyl-(1->4)-beta-D-glucosylceramide <=>  (boundary)

326. EX_gchola_b
   glycocholate <=>  (boundary)

327. EX_gdp_b
   GDP(3-) <=>  (boundary)

328. EX_glc_D_b
   D-glucopyranose <=>  (boundary)

329. EX_glcur_b
   D-glucuronate <=>  (boundary)

330. EX_glgchlo_b
   beta glucan-glycocholate complex <=>  (boundary)

331. EX_gln_L_b
   L-glutamine <=>  (boundary)

332. EX_gltcho_b
   beta glucan-taurocholic acid complex <=>  (boundary)

333. EX_glu_L_b
   L-glutamate(1-) <=>  (boundary)

334. EX_gluala_b
   L-gamma-glutamyl-L-alanine <=>  (boundary)

335. EX_gly_b
   glycine <=>  (boundary)

336. EX_glyb_b
   glycine betaine <=>  (boundary)

337. EX_glyc3p_b
   sn-glycerol 3-phosphate(2-) <=>  (boundary)

338. EX_glyc_S_b
   glycerate <=>  (boundary)

339. EX_glyc_b
   glycerol <=>  (boundary)

340. EX_glygly_b
   glycylglycine <=>  (boundary)

341. EX_glygn2_b
   glycogen, structure 2 (glycogenin-1,6-{7[1,4-Glc], 4[1,4-Glc]}) <=>  (boundary)

342. EX_glygn4_b
   glycogen, structure 4 (glycogenin-1,6-{2[1,4-Glc], [1,4-Glc]}) <=>  (boundary)

343. EX_glygn5_b
   glycogen, structure 5 (glycogenin-2[1,4-Glc]) <=>  (boundary)

344. EX_glyleu_b
   Glycylleucine <=>  (boundary)

345. EX_glyphe_b
   Glycylphenylalanine <=>  (boundary)

346. EX_glypro_b
   Gly-Pro <=>  (boundary)

347. EX_glysar_b
   Glycylsarcosine <=>  (boundary)

348. EX_gmp_b
   GMP(2-) <=>  (boundary)

349. EX_gncore2_b
   GlcNAc-alpha-1,4-Core 2 <=>  (boundary)

350. EX_gpi_sig_b
   glycophosphatidylinositol (GPI) signal sequence (C-terminal peptide) <=>  (boundary)

351. EX_gsn_b
   guanosine <=>  (boundary)

352. EX_gt1a_hs_b
   alpha-Neu5Ac-(2->8)-alpha-Neu5Ac-(2->3)-beta-Gal-(1->3)-beta-GalNAc-(1->4)-[alpha-Neu5Ac-(2->3)]-beta-Gal-(1->4)-beta-Glc-(1<->1')-Cer <=>  (boundary)

353. EX_gthox_b
   glutathione disulfide(2-) <=>  (boundary)

354. EX_gthrd_b
   glutathionate(1-) <=>  (boundary)

355. EX_gtp_b
   GTP(4-) <=>  (boundary)

356. EX_gua_b
   guanine <=>  (boundary)

357. EX_gum_b
   gums <=>  (boundary)

358. EX_gumgchol_b
   guar gum-glycocholate complex <=>  (boundary)

359. EX_gumtchol_b
   guar gum-taurocholic acid complex <=>  (boundary)

360. EX_h2o2_b
   hydrogen peroxide <=>  (boundary)

361. EX_h2o_b
   H2O <=>  (boundary)

362. EX_h_b
   H+ <=>  (boundary)

363. EX_ha_b
   hyaluronic acid <=>  (boundary)

364. EX_ha_pre1_b
   3-(4-deoxy-beta-D-gluc-4-enosyluronic acid)-N-acetyl-D-glucosamine <=>  (boundary)

365. EX_hco3_b
   hydrogencarbonate <=>  (boundary)

366. EX_hcoumarin_b
   umbelliferone <=>  (boundary)

367. EX_hdcea_b
   palmitoleate <=>  (boundary)

368. EX_hestratriol_b
   4,17 dihydroxy estradiol <=>  (boundary)

369. EX_hexc_b
   cerotate <=>  (boundary)

370. EX_his_L_b
   L-histidine <=>  (boundary)

371. EX_hista_b
   histaminium <=>  (boundary)

372. EX_hom_L_b
   L-homoserine <=>  (boundary)

373. EX_hpdca_b
   margarate <=>  (boundary)

374. EX_hretn_b
   all-trans-4-hydroxyretinoic acid <=>  (boundary)

375. EX_htaxol_b
   6-hydroxypaclitaxel <=>  (boundary)

376. EX_hxan_b
   hypoxanthine <=>  (boundary)

377. EX_hyptaur_b
   hypotaurine <=>  (boundary)

378. EX_i_b
   iodide <=>  (boundary)

379. EX_idour_b
   aldehydo-L-iduronate <=>  (boundary)

380. EX_idp_b
   IDP(3-) <=>  (boundary)

381. EX_ile_L_b
   L-isoleucine <=>  (boundary)

382. EX_imp_b
   IMP(2-) <=>  (boundary)

383. EX_inost_b
   myo-inositol <=>  (boundary)

384. EX_ins_b
   inosine <=>  (boundary)

385. EX_itp_b
   ITP(3-) <=>  (boundary)

386. EX_ivcrn_b
   isovaleryl carnitine <=>  (boundary)

387. EX_k_b
   potassium(1+) <=>  (boundary)

388. EX_lac_D_b
   (R)-lactate <=>  (boundary)

389. EX_lac_L_b
   (S)-lactate <=>  (boundary)

390. EX_lcts_b
   lactose <=>  (boundary)

391. EX_leu_L_b
   L-leucine <=>  (boundary)

392. EX_leugly_b
   Leucylglycine <=>  (boundary)

393. EX_leuktrA4_b
   leukotriene A4(1-) <=>  (boundary)

394. EX_leuktrB4_b
   leukotriene B4(1-) <=>  (boundary)

395. EX_leuktrC4_b
   leukotriene C4(2-) <=>  (boundary)

396. EX_leuktrD4_b
   leukotriene D4 <=>  (boundary)

397. EX_leuktrE4_b
   leukotriene E4(1-) <=>  (boundary)

398. EX_leuktrF4_b
   leukotriene F4 <=>  (boundary)

399. EX_leuleu_b
   Leucylleucine <=>  (boundary)

400. EX_lgnc_b
   lignocerate <=>  (boundary)

401. EX_limnen_b
   limonene <=>  (boundary)

402. EX_lipoate_b
   Lipoate <=>  (boundary)

403. EX_lnlc_b
   linoleate <=>  (boundary)

404. EX_lnlnca_b
   alpha-linolenate <=>  (boundary)

405. EX_lnlncg_b
   gamma-linolenate <=>  (boundary)

406. EX_lpchol_hs_b
   1-lysophosphatidylcholine <=>  (boundary)

407. EX_lys_L_b
   L-lysinium(1+) <=>  (boundary)

408. EX_mag_hs_b
   monoglyceride <=>  (boundary)

409. EX_mal_L_b
   (S)-malate(2-) <=>  (boundary)

410. EX_malcoa_b
   malonyl-CoA(5-) <=>  (boundary)

411. EX_malt_b
   maltose <=>  (boundary)

412. EX_malthp_b
   maltoheptaose <=>  (boundary)

413. EX_malthx_b
   alpha-maltohexaose <=>  (boundary)

414. EX_maltpt_b
   alpha-maltopentaose <=>  (boundary)

415. EX_malttr_b
   alpha-maltotriose <=>  (boundary)

416. EX_maltttr_b
   maltotetraose <=>  (boundary)

417. EX_man_b
   D-mannose <=>  (boundary)

418. EX_mem2emgacpail_prot_hs_b
   ({[(mannosyl),(phosphoethanolaminyl)]-dimannosyl},{phosphoethanolaminyl})-mannosyl-glucosaminyl-acylphosphatidylinositol-Protein (M4B) <=>  (boundary)

419. EX_meoh_b
   methanol <=>  (boundary)

420. EX_mepi_b
   L-Metanephrine <=>  (boundary)

421. EX_met_L_b
   L-methionine <=>  (boundary)

422. EX_mthgxl_b
   methylglyoxal <=>  (boundary)

423. EX_n2m2nmasn_b
   N-Acetyl-beta-D-glucosaminyl-1,2-alpha-D-mannosyl-1,3-(N-acetyl-beta-D-glucosaminyl-1,2-alpha-D-mannosyl-1,6)-(N-acetyl-beta-D-glucosaminyl-1,4)-beta-D-mannosyl-1,4-N-acetyl-beta-D-glucosaminyl-R <=>  (boundary)

424. EX_n5m2masn_b
   ((N-acetyl-D-glucosaminyl)5-(alpha-D-mannosyl)2-beta-D-mannosyl-diacetylchitobiosyl)-L-asparagine (protein) <=>  (boundary)

425. EX_na1_b
   sodium(1+) <=>  (boundary)

426. EX_nac_b
   nicotinic acid <=>  (boundary)

427. EX_nad_b
   NAD(1-) <=>  (boundary)

428. EX_nadp_b
   NADP(3-) <=>  (boundary)

429. EX_ncam_b
   nicotinamide <=>  (boundary)

430. EX_nh4_b
   ammonium <=>  (boundary)

431. EX_no2_b
   nitrite <=>  (boundary)

432. EX_no_b
   nitric oxide <=>  (boundary)

433. EX_npthl_b
   naphthalene <=>  (boundary)

434. EX_nrpphr_b
   noradrenaline <=>  (boundary)

435. EX_nrpphrsf_b
   Sulfate derivative of norepinephrine <=>  (boundary)

436. EX_nrvnc_b
   (15Z)-tetracosenoate <=>  (boundary)

437. EX_o2_b
   dioxygen <=>  (boundary)

438. EX_o2s_b
   superoxide <=>  (boundary)

439. EX_ocdcea_b
   oleate <=>  (boundary)

440. EX_octa_b
   octanoate <=>  (boundary)

441. EX_octdececoa_b
   oleoyl-CoA(4-) <=>  (boundary)

442. EX_oh1_b
   hydroxide ion <=>  (boundary)

443. EX_omeprazole_b
   Omeprazole c <=>  (boundary)

444. EX_onpthl_b
   naphthalene 1,2-oxide <=>  (boundary)

445. EX_oretn_b
   4-oxo-retinoic acid <=>  (boundary)

446. EX_orn_b
   ornithine <=>  (boundary)

447. EX_orot_b
   orotate <=>  (boundary)

448. EX_oxa_b
   oxalate(2-) <=>  (boundary)

449. EX_paf_hs_b
   2-acetyl-1-alkyl-sn-glycero-3-phosphocholine <=>  (boundary)

450. EX_pan4p_b
   pantetheine 4'-phosphate(2-) <=>  (boundary)

451. EX_pchol_hs_b
   phosphatidylcholine <=>  (boundary)

452. EX_pe_hs_b
   phosphatidylethanolamine <=>  (boundary)

453. EX_pectingchol_b
   pectin-glycocholate complex <=>  (boundary)

454. EX_pectintchol_b
   pectin-taurocholic acid complex <=>  (boundary)

455. EX_peplys_b
   Peptidyl-L-lysine <=>  (boundary)

456. EX_perillyl_b
   perillyl alcohol <=>  (boundary)

457. EX_pglyc_hs_b
   phosphatidylglycerol(1-) <=>  (boundary)

458. EX_phe_L_b
   L-phenylalanine <=>  (boundary)

459. EX_pheacgln_b
   N(2)-phenylacetyl-L-glutaminate <=>  (boundary)

460. EX_pheme_b
   ferroheme b <=>  (boundary)

461. EX_phyQ_b
   phylloquinone <=>  (boundary)

462. EX_phyt_b
   phytanate <=>  (boundary)

463. EX_pi_b
   phosphate <=>  (boundary)

464. EX_hdca_b
   palmitate <=>  (boundary)

465. EX_pmtcoa_b
   palmitoyl-CoA(4-) <=>  (boundary)

466. EX_pnto_R_b
   pantothenic acid <=>  (boundary)

467. EX_ppa_b
   propionate <=>  (boundary)

468. EX_ppi_b
   diphosphate(3-) <=>  (boundary)

469. EX_pre_prot_b
   acyl-GPI <=>  (boundary)

470. EX_prgstrn_b
   progesterone <=>  (boundary)

471. EX_pro_D_b
   D-proline <=>  (boundary)

472. EX_pro_L_b
   L-proline <=>  (boundary)

473. EX_progly_b
   L-prolylglycine <=>  (boundary)

474. EX_prostgd2_b
   prostaglandin D2(1-) <=>  (boundary)

475. EX_prostge1_b
   prostaglandin E1(1-) <=>  (boundary)

476. EX_prostge2_b
   prostaglandin E2(1-) <=>  (boundary)

477. EX_prostgf2_b
   prostaglandin F2alpha(1-) <=>  (boundary)

478. EX_prostgh2_b
   prostaglandin H2(1-) <=>  (boundary)

479. EX_prostgi2_b
   prostaglandin I2(1-) <=>  (boundary)

480. EX_prpp_b
   5-O-phosphonato-alpha-D-ribofuranosyl diphosphate(5-) <=>  (boundary)

481. EX_ps_hs_b
   phosphatidyl-L-serine(1-) <=>  (boundary)

482. EX_psyl_b
   psyllium <=>  (boundary)

483. EX_psylchol_b
   psillium-glycocholic acid complex <=>  (boundary)

484. EX_psyltchol_b
   psyllium-taurocholic acid complex <=>  (boundary)

485. EX_ptdca_b
   pentadecanoic acid <=>  (boundary)

486. EX_ptrc_b
   1,4-butanediammonium <=>  (boundary)

487. EX_ptth_b
   pantetheine <=>  (boundary)

488. EX_pydam_b
   pyridoxaminium(1+) <=>  (boundary)

489. EX_pydx5p_b
   pyridoxal 5'-phosphate(2-) <=>  (boundary)

490. EX_pydx_b
   pyridoxal <=>  (boundary)

491. EX_pydxn_b
   pyridoxine <=>  (boundary)

492. EX_pyr_b
   pyruvate <=>  (boundary)

493. EX_q10_b
   coenzyme Q10 <=>  (boundary)

494. EX_q10h2_b
   ubiquinol-10 <=>  (boundary)

495. EX_rbt_b
   D-ribitol <=>  (boundary)

496. EX_retfa_b
   fatty acid retinol <=>  (boundary)

497. EX_retinol_9_cis_b
   all-trans-retinol <=>  (boundary)

498. EX_retinol_b
   All-trans-Retinol <=>  (boundary)

499. EX_retinol_cis_11_b
   11-cis-retinol <=>  (boundary)

500. EX_retn_b
   all-trans-retinoate <=>  (boundary)

501. EX_retnglc_b
   1-O-all-trans-retinoyl-beta-glucuronic acid <=>  (boundary)

502. EX_rib_D_b
   D-ribose <=>  (boundary)

503. EX_ribflv_b
   riboflavin <=>  (boundary)

504. EX_sarcs_b
   sarcosine <=>  (boundary)

505. EX_sbt_D_b
   sorbitol <=>  (boundary)

506. EX_sel_b
   selenate <=>  (boundary)

507. EX_ser_D_b
   D-serine <=>  (boundary)

508. EX_ser_L_b
   L-serine <=>  (boundary)

509. EX_sl_L_b
   (S)-3-sulfonatolactate(2-) <=>  (boundary)

510. EX_slfcys_b
   S-sulfo-L-cysteine <=>  (boundary)

511. EX_so3_b
   hydrogensulfite <=>  (boundary)

512. EX_so4_b
   sulfate <=>  (boundary)

513. EX_spc_hs_b
   sphingosylphosphocholine acid <=>  (boundary)

514. EX_sph1p_b
   sphinganine 1-phosphate(1-) <=>  (boundary)

515. EX_sphs1p_b
   sphingosine 1-phosphate(1-) <=>  (boundary)

516. EX_spmd_b
   spermidine(3+) <=>  (boundary)

517. EX_sprm_b
   spermine(4+) <=>  (boundary)

518. EX_srtn_b
   serotonin(1+) <=>  (boundary)

519. EX_ocdca_b
   stearate <=>  (boundary)

520. EX_strch1_b
   starch, structure 1 (1,6-{7[1,4-Glc], 4[1,4-Glc]}) <=>  (boundary)

521. EX_strch2_b
   starch, structure 2 (1,6-{2[1,4-Glc], [1,4-Glc]}) <=>  (boundary)

522. EX_strdnc_b
   all-cis-octadeca-6,9,12,15-tetraenoic acid <=>  (boundary)

523. EX_succ_b
   succinate(2-) <=>  (boundary)

524. EX_sucr_b
   sucrose <=>  (boundary)

525. EX_tag_hs_b
   triglyceride <=>  (boundary)

526. EX_tagat_D_b
   D-tagatose <=>  (boundary)

527. EX_taur_b
   taurine <=>  (boundary)

528. EX_taxol_b
   paclitaxel <=>  (boundary)

529. EX_tchola_b
   taurocholate <=>  (boundary)

530. EX_tcynt_b
   thiocyanate <=>  (boundary)

531. EX_ttdca_b
   myristate <=>  (boundary)

532. EX_tdchola_b
   taurochenodeoxycholate <=>  (boundary)

533. EX_ttdcrn_b
   O-tetradecanoyl-L-carnitine <=>  (boundary)

534. EX_tdechola_b
   taurodeoxycholate <=>  (boundary)

535. EX_tetdec2crn_b
   tetradecadienoyl carnitine <=>  (boundary)

536. EX_tetdece1coa_b
   trans-tetradec-2-enoyl-CoA(4-) <=>  (boundary)

537. EX_tetdece1crn_b
   tetradecenoyl carnitine <=>  (boundary)

538. EX_tethex3_b
   (6Z,9Z,12Z,15Z,18Z,21Z)-tetracosahexaenoate <=>  (boundary)

539. EX_tetpent3_b
   (6Z,9Z,12Z,15Z,18Z)-tetracosapentaenoate <=>  (boundary)

540. EX_thf_b
   (6S)-5,6,7,8-tetrahydrofolate(2-) <=>  (boundary)

541. EX_thm_b
   thiamine(1+) <=>  (boundary)

542. EX_thmmp_b
   thiamine(1+) monophosphate(2-) <=>  (boundary)

543. EX_thmtp_b
   thiamine(1+) triphosphate(4-) <=>  (boundary)

544. EX_thr_L_b
   L-threonine <=>  (boundary)

545. EX_thym_b
   thymine <=>  (boundary)

546. EX_thymd_b
   thymidine <=>  (boundary)

547. EX_thyox_L_b
   L-thyroxine <=>  (boundary)

548. EX_tmndnc_b
   all-cis-5,8,11,14,17-icosapentaenoate <=>  (boundary)

549. EX_tolbutamide_b
   Tolbutamide c <=>  (boundary)

550. EX_tre_b
   alpha,alpha-trehalose <=>  (boundary)

551. EX_triodthy_b
   3,3',5-triiodo-L-thyronine <=>  (boundary)

552. EX_triodthysuf_b
   3,3',5-triiodo-L-thyronine sulfate <=>  (boundary)

553. EX_trp_L_b
   L-tryptophan <=>  (boundary)

554. EX_tststerone_b
   testosterone <=>  (boundary)

555. EX_tststeroneglc_b
   testosterone 17-glucosiduronic acid <=>  (boundary)

556. EX_tsul_b
   thiosulfate(2-) <=>  (boundary)

557. EX_txa2_b
   thromboxane A2(1-) <=>  (boundary)

558. EX_tymsf_b
   Tyramine O-sulfate <=>  (boundary)

559. EX_tyr_L_b
   L-tyrosine <=>  (boundary)

560. EX_udp_b
   UDP(3-) <=>  (boundary)

561. EX_udpg_b
   UDP-D-glucose(2-) <=>  (boundary)

562. EX_udpgal_b
   UDP-D-galactose(2-) <=>  (boundary)

563. EX_ump_b
   UMP(2-) <=>  (boundary)

564. EX_ura_b
   uracil <=>  (boundary)

565. EX_urate_b
   7,9-dihydro-1H-purine-2,6,8(3H)-trione <=>  (boundary)

566. EX_urea_b
   Urea <=>  (boundary)

567. EX_uri_b
   uridine <=>  (boundary)

568. EX_utp_b
   UTP(4-) <=>  (boundary)

569. EX_vacc_b
   trans-vaccenate <=>  (boundary)

570. EX_val_L_b
   L-valine <=>  (boundary)

571. EX_vitd2_b
   vitamin D2 <=>  (boundary)

572. EX_vitd3_b
   calciol <=>  (boundary)

573. EX_whddca_b
   3-hydroxypalmitic acid <=>  (boundary)

574. EX_whhdca_b
   16-hydroxypalmitate <=>  (boundary)

575. EX_whtststerone_b
   19-hydroxytestosterone <=>  (boundary)

576. EX_xmp_b
   5'-xanthylate(2-) <=>  (boundary)

577. EX_xolest2_hs_b
   cholesterol ester <=>  (boundary)

578. EX_xoltri24_b
   (24S)-7alpha,24-dihydroxycholesterol <=>  (boundary)

579. EX_xoltri25_b
   7alpha,25-dihydroxycholesterol <=>  (boundary)

580. EX_xoltri27_b
   7alpha,26-dihydroxycholesterol <=>  (boundary)

581. EX_xyl_D_b
   aldehydo-D-xylose <=>  (boundary)

582. EX_xylt_b
   xylitol <=>  (boundary)

583. EX_yvite_b
   gamma-tocopherol <=>  (boundary)

584. EX_retinal_b
   All-trans-Retinal <=>  (boundary)

585. EX_12htacr_b
   12-HT or M-VI, 12-hydroxy tacrolimus <=>  (boundary)

586. EX_1331tacr_b
   13,31-O-Didesmethyl-tacrolimus <=>  (boundary)

587. EX_13dmt_b
   13-O-desmethyl tacrolimus, 13-DMT or M-I <=>  (boundary)

588. EX_14hmdz_b
   1,4-Dihydroxy-midazolam <=>  (boundary)

589. EX_1513tacr_b
   13,15-O-didesmethyl tacrolimus <=>  (boundary)

590. EX_1531tacr_b
   15, 31-O-Didesmethyl-tacrolimus <=>  (boundary)

591. EX_15dmt_b
   15-DMT or M-III, 15-O-desmethyl tacrolimus <=>  (boundary)

592. EX_1hibupglu_S_b
   1-hydroxy S-ibuprofen-glucuronide <=>  (boundary)

593. EX_1hmdgluc_b
   1'-OH-midazolam-glucuronide <=>  (boundary)

594. EX_1ohmdz_b
   1'-OH-midazolam <=>  (boundary)

595. EX_2hatvacid_b
   2-hydroxy-atorvastatin-acid / ortho-hydroxy-atorvastatin acid <=>  (boundary)

596. EX_2hatvacidgluc_b
   2-hydroxy-atorvastatin-acyl-glucuronide <=>  (boundary)

597. EX_2hatvlac_b
   2-hydroxy-atorvastatin-lactone / ortho-hydroxy-atorvastatin lactone <=>  (boundary)

598. EX_2hatvlacgluc_b
   2-hydroxy-atorvastatin-lactone-glucuronide <=>  (boundary)

599. EX_2hibupglu_S_b
   2-hydroxy S-ibuprofen-glucuronide <=>  (boundary)

600. EX_31dmt_b
   31-DMT or M-II, 31-O-desmethyl tacrolimus <=>  (boundary)

601. EX_35dhpvs_b
   3'-alpha,5'beta-dihydroxy-pravastatin / 3'-alpha5'beta6'beta-trihydroxy pravastatin <=>  (boundary)

602. EX_35dsmv_b
   3',5'-dihydrodiol-simvastatin-lactone form <=>  (boundary)

603. EX_3hibupglu_S_b
   3-hydroxy S-ibuprofen-glucuronide <=>  (boundary)

604. EX_3hlvstacid_b
   3''-hydroxy-lovastatin acid form <=>  (boundary)

605. EX_3hpvs_b
   3'-S-hydroxy-pravastatin <=>  (boundary)

606. EX_3hpvstet_b
   3'-S-hydroxy-pravastatin-tetranor <=>  (boundary)

607. EX_3hsmvacid_b
   3'-hydroxy-simvastatin-acid form <=>  (boundary)

608. EX_3ispvs_b
   3-alpha-iso-pravastatin <=>  (boundary)

609. EX_3ohacmp_b
   3-hydroxy-acetaminophen <=>  (boundary)

610. EX_4bhglz_b
   4-beta-OH-gliclazide <=>  (boundary)

611. EX_4hatvacid_b
   4-hydroxy-atorvastatin-acid / para-hydroxy-atorvastatin acid <=>  (boundary)

612. EX_4hatvlac_b
   4-hydroxy-atorvastatin-lactone / para-hydroxy-atorvastatin lactone <=>  (boundary)

613. EX_4hmdgluc_b
   4-OH-midazolam-glucuronide <=>  (boundary)

614. EX_4ohmdz_b
   4-OH-midazolam <=>  (boundary)

615. EX_56dhpvs_b
   3-keto-5,6,-dihydroxy-pravastatin <=>  (boundary)

616. EX_56eppvs_b
   5,6-epoxy-3-alpha-iso-pravastatin <=>  (boundary)

617. EX_5ohfvs_b
   5-hydroxy-fluvastatin <=>  (boundary)

618. EX_5ohfvsglu_b
   5-hydroxy-fluvastatin-glucuronide <=>  (boundary)

619. EX_6ahglz_b
   6-alpha-OH-gliclazide <=>  (boundary)